AGORA2 Streptococcus sanguinis SK340: Glycerophospholipid metabolism (part 1 of 2)
Organism: Streptococcus sanguinis SK340
197 reactions and 50 genes.

1. CDPcholine:1-alkenyl-2-acylglycerol cholinephosphotransferase
   1-Alkenyl-2-acylglycerol + CDPcholine <=> Choline plasmalogen + CMP + H+  (cytosol)
   Genes: WP_002925753.1

2. 14-methyl-hexa-decanoyl-ACP[acyl-carrier-protein] transferase, EC 2.3.1.180
   14-methyl-hexa-decanoyl-ACP + CoA <=> acyl carrier protein + fa12coa,Anteiso-C17:0 CoA Anteisoheptadecanoyl-CoA  (cytosol)
   Genes: HMPREF9387_RS02090 or WP_002925835.1

3. 2-methylbutanoyl-CoA[acyl-carrier-protein] transferase, EC 2.3.1.180
   2-methylbutanoyl-CoA(4-) + acyl carrier protein <=> 2-methylbutanoyl-ACP,2-methylbutyryl-ACP + CoA  (cytosol)
   Genes: HMPREF9387_RS02090 or WP_002925835.1

4. 12-methyl-tetra-decanoyl-ACP[acyl-carrier-protein] transferase, EC 2.3.1.180
   12-methyl-tetra-decanoyl-ACP + CoA <=> acyl carrier protein + fa4coa,Anteiso-C15:0 CoA Anteisopentadecanoyl-CoA  (cytosol)
   Genes: WP_002925835.1 or HMPREF9387_RS02090

5. 2-methylpropionyl-CoA[acyl-carrier-protein] transferase, EC 2.3.1.180
   acyl carrier protein + isobutyryl-CoA(4-) <=> 2-methylpropionyl-ACP,isobutyryl-ACP + CoA  (cytosol)
   Genes: HMPREF9387_RS02090 or WP_002925835.1

6. 14-methyl-pentadecanoyl-ACP[acyl-carrier-protein] transferase, EC 2.3.1.180
   14-methyl-pentadecanoyl-ACP + CoA <=> acyl carrier protein + fa6coa,Iso-C16:0 CoA Isohexadecanoyl-CoA  (cytosol)
   Genes: HMPREF9387_RS02090 or WP_002925835.1

7. 15-methyl-hexa-decanoyl-ACP[acyl-carrier-protein] transferase, EC 2.3.1.180
   15-methyl-hexa-decanoyl-ACP + CoA <=> acyl carrier protein + fa11coa, Iso-C17:0 CoA Isoheptadecanoyl-CoA  (cytosol)
   Genes: WP_002925835.1 or HMPREF9387_RS02090

8. 13-methyl-tetra-decanoyl-ACP[acyl-carrier-protein] transferase, EC 2.3.1.180
   13-methyl-tetra-decanoyl-ACP + CoA <=> acyl carrier protein + fa3coa,Iso-C15:0 CoA Isopentadecanoyl-CoA  (cytosol)
   Genes: HMPREF9387_RS02090 or WP_002925835.1

9. 12-methyl-tridecanoyl-ACP[acyl-carrier-protein] transferase, EC 2.3.1.180
   12-methyl-tridecanoyl-ACP + CoA <=> acyl carrier protein + fa1coa,Iso-C14:0 CoA Isotetradecanoyl-CoA  (cytosol)
   Genes: WP_002925835.1 or HMPREF9387_RS02090

10. 3-methylbutanoyl-CoA[acyl-carrier-protein] transferase, EC 2.3.1.180
   acyl carrier protein + Isovaleryl-CoA <=> 3-methylbutanoyl-ACP,isovaleryl-ACP + CoA  (cytosol)
   Genes: HMPREF9387_RS02090 or WP_002925835.1

11. Malonyl CoAacyl carrier protein S malonyltransferase
   acyl carrier protein + Malonyl-CoA => CoA + Malonyl-[acyl-carrier protein]  (cytosol)
   Genes: WP_002925835.1 or HMPREF9387_RS02090

12. hexadecanoyl-ACP[acyl-carrier-protein] transferase, EC 2.3.1.180
   CoA + Palmitoyl-ACP (n-C16:0ACP) <=> acyl carrier protein + Palmitoyl-CoA (n-C16:0CoA)  (cytosol)
   Genes: HMPREF9387_RS02090 or WP_002925835.1

13. stearyl-ACP[acyl-carrier-protein] transferase, EC 2.3.1.180
   CoA + Octadecanoyl-ACP (n-C18:0ACP) <=> acyl carrier protein + Stearoyl-CoA (n-C18:0CoA)  (cytosol)
   Genes: WP_002925835.1 or HMPREF9387_RS02090

14. tetradecanoyl-ACP[acyl-carrier-protein] transferase, EC 2.3.1.180
   CoA + Myristoyl-ACP (n-C14:0ACP) <=> acyl carrier protein + Tetradecanoyl-CoA (n-C14:0CoA)  (cytosol)
   Genes: WP_002925835.1 or HMPREF9387_RS02090

15. myristoyl-1-acylglycerol-3-phosphate O-acyltransferase, EC 2.3.1.51
   1-tetradecanoyl-sn-glycerol 3-phosphate + Tetradecanoyl-CoA (n-C14:0CoA) => CoA + 1,2-ditetradecanoyl-sn-glycerol 3-phosphate  (cytosol)
   Genes: HMPREF9387_RS03295 or WP_002925501.1

16. CDP-diacylglycerol synthetase (n-C14:0), EC 2.7.7.41
   CTP + H+ + 1,2-ditetradecanoyl-sn-glycerol 3-phosphate => CDP-1,2-ditetradecanoylglycerol + Diphosphate  (cytosol)
   Genes: WP_002926111.1 or HMPREF9387_RS01410

17. Phosphatidylglycerol synthase (n-C14:0), EC 2.7.8.5
   CDP-1,2-ditetradecanoylglycerol + Glycerol 3-phosphate => CMP + H+ + Phosphatidylglycerophosphate (ditetradecanoyl, n-C14:0)  (cytosol)
   Genes: HMPREF9387_RS11310 or WP_002927401.1

18. phosphatidylglycerol phosphate phosphatase (n-C14:0), EC 3.1.3.27
   H2O + Phosphatidylglycerophosphate (ditetradecanoyl, n-C14:0) => Phosphatidylglycerol (ditetradecanoyl, n-C14:0) + phosphate  (cytosol)
   Genes: HMPREF9387_RS03615

19. myristoyl-cardiolipin synthase, EC 2.7.8.-
   2 Phosphatidylglycerol (ditetradecanoyl, n-C14:0) <=> cardiolipin (tetratetradecanoyl, n-C14:0) + Glycerol  (cytosol)
   Genes: HMPREF9387_RS00575

20. palmitoyl-cardiolipin synthase, EC 2.7.8.-
   2 Phosphatidylglycerol (dihexadecanoyl, n-C16:0) <=> cardiolipin (tetrahexadecanoyl, n-C16:0) + Glycerol  (cytosol)
   Genes: HMPREF9387_RS00575

21. stearoyl-cardiolipin synthase, EC 2.7.8.-
   2 Phosphatidylglycerol (dioctadecanoyl, n-C18:0) <=> cardiolipin (tetraoctadecanoyl, n-C18:0) + Glycerol  (cytosol)
   Genes: HMPREF9387_RS00575

22. anteisopentadecanoyl-cardiolipin synthase, EC 2.7.8.-
   2 Phosphatidylglycerol (12-methyl-tetradecanoyl, anteiso-C15) <=> cardiolipin (12-methyl-tetradecanoyl, anteiso-C15) + Glycerol  (cytosol)
   Genes: HMPREF9387_RS00575

23. anteisoheptadecanoyl-cardiolipin synthase, EC 2.7.8.-
   2 Phosphatidylglycerol (14-methyl-hexadecanoyl, anteiso-C17) <=> cardiolipin (14-methyl-hexadecanoyl, anteiso-C17) + Glycerol  (cytosol)
   Genes: HMPREF9387_RS00575

24. isotetradecanoyl-cardiolipin synthase, EC 2.7.8.-
   2 Phosphatidylglycerol (12-methyltridecanoyl, iso-C14) <=> cardiolipin (12-methyl-tridecanoyl, iso-C14) + Glycerol  (cytosol)
   Genes: HMPREF9387_RS00575

25. isopentadecanoyl-cardiolipin synthase, EC 2.7.8.-
   2 Phosphatidylglycerol (13-methyltetradecanoyl, iso-C15) <=> cardiolipin (13-methyl-tetradecanoyl, iso-C15) + Glycerol  (cytosol)
   Genes: HMPREF9387_RS00575

26. isohexadecanoyl-cardiolipin synthase, EC 2.7.8.-
   2 Phosphatidylglycerol (14-methylpentadecanoyl, iso-C16) <=> cardiolipin (14-methyl-pentadecanoyl, iso-C16) + Glycerol  (cytosol)
   Genes: HMPREF9387_RS00575

27. isoheptadecanoyl-cardiolipin synthase, EC 2.7.8.-
   2 Phosphatidylglycerol (15-methyl-hexadecanoyl, iso-C17) <=> cardiolipin (15-methyl-hexadecanoyl, iso-C17) + Glycerol  (cytosol)
   Genes: HMPREF9387_RS00575

28. Glycerol dehydrogenase, EC 1.1.1.6
   Glycerol + NAD+ => glycerone + H+ + NADH  (cytosol)
   Genes: (WP_002898501.1 or HMPREF9387_RS09945) or (HMPREF9387_RS09945 or WP_002898501.1)

29. Glycerol Kinase, EC 2.7.1.30
   ATP + Glycerol => ADP + Glycerol 3-phosphate + H+  (cytosol)
   Genes: WP_002923454.1 or HMPREF9387_RS08665

30. glycerol-3-phosphate acyltransferase (C12:0), EC 2.3.1.15
   Dodecanoyl-ACP (n-C12:0ACP) + Glycerol 3-phosphate => 1-acyl-sn-glycerol 3-phosphate(2-) + acyl carrier protein  (cytosol)
   Genes: WP_002912552.1 or (HMPREF9387_RS00120 and HMPREF9387_RS05790)

31. 1-tetradecanoyl-sn-glycerol 3-phosphate O-acyltransferase (n-C12:0), EC 2.3.1.51
   1-acyl-sn-glycerol 3-phosphate(2-) + Dodecanoyl-ACP (n-C12:0ACP) => acyl carrier protein + 1,2-didodecanoyl-sn-glycerol 3-phosphate  (cytosol)
   Genes: HMPREF9387_RS03295 or WP_002925501.1

32. CDP-diacylglycerol synthetase (n-C12:0), EC 2.7.7.41
   CTP + H+ + 1,2-didodecanoyl-sn-glycerol 3-phosphate => CDP-1,2-didodecanoylglycerol + Diphosphate  (cytosol)
   Genes: WP_002926111.1 or HMPREF9387_RS01410

33. Phosphatidylglycerol synthase (n-C12:0), EC 2.7.8.5
   CDP-1,2-didodecanoylglycerol + Glycerol 3-phosphate => CMP + H+ + Phosphatidylglycerophosphate (didodecanoyl, n-C12:0)  (cytosol)
   Genes: HMPREF9387_RS11310 or WP_002927401.1

34. phosphatidylglycerol phosphate phosphatase (n-C14:0), EC 3.1.3.27
   H2O + Phosphatidylglycerophosphate (didodecanoyl, n-C12:0) => Phosphatidylglycerol (didodecanoyl, n-C12:0) + phosphate  (cytosol)
   Genes: HMPREF9387_RS03615

35. Phosphatidylserine syntase (n-C12:0), EC 2.7.8.8
   CDP-1,2-didodecanoylglycerol + L-serine => CMP + H+ + phosphatidylserine (didodecanoyl, n-C12:0)  (cytosol)
   Genes: HMPREF9387_RS04680

36. Phosphatidylserine decarboxylase (n-C12:0), EC 4.1.1.65
   H+ + phosphatidylserine (didodecanoyl, n-C12:0) => CO2 + phosphatidylethanolamine (didodecanoyl, n-C12:0)  (cytosol)
   Genes: HMPREF9387_RS04685 or WP_002924979.1

37. Lysophospholipase L1 (2-acylglycerophosphotidate, n-C12:0), EC 3.1.1.5
   1-acyl-sn-glycerol 3-phosphate(2-) + H2O => laurate + Glycerol 3-phosphate + H+  (cytosol)
   Genes: HMPREF9387_RS01525

38. glycerol-3-phosphate acyltransferase (C14:0), EC 2.3.1.15
   Glycerol 3-phosphate + Myristoyl-ACP (n-C14:0ACP) => 1-tetradecanoyl-sn-glycerol 3-phosphate + acyl carrier protein  (cytosol)
   Genes: WP_002912552.1 or (HMPREF9387_RS05790 and HMPREF9387_RS00120)

39. 1-tetradecanoyl-sn-glycerol 3-phosphate O-acyltransferase (n-C14:0), EC 2.3.1.51
   1-tetradecanoyl-sn-glycerol 3-phosphate + Myristoyl-ACP (n-C14:0ACP) => acyl carrier protein + 1,2-ditetradecanoyl-sn-glycerol 3-phosphate  (cytosol)
   Genes: HMPREF9387_RS03295 or WP_002925501.1

40. Lysophospholipase L1 (2-acylglycerophosphotidate, n-C14:0), EC 3.1.1.5
   1-tetradecanoyl-sn-glycerol 3-phosphate + H2O => Glycerol 3-phosphate + H+ + tetradecanoate (n-C14:0)  (cytosol)
   Genes: HMPREF9387_RS01525

41. glycerol-3-phosphate acyltransferase (C14:1), EC 2.3.1.15
   Glycerol 3-phosphate + cis-tetradec-7-enoyl-[acyl-carrier protein] (n-C14:1) => 1-tetradec-7-enoyl-sn-glycerol 3-phosphate + acyl carrier protein  (cytosol)
   Genes: WP_002912552.1 or (HMPREF9387_RS05790 and HMPREF9387_RS00120)

42. 1-tetradec-7-enoyl-sn-glycerol 3-phosphate O-acyltransferase (n-C14:1), EC 2.3.1.51
   1-tetradec-7-enoyl-sn-glycerol 3-phosphate + cis-tetradec-7-enoyl-[acyl-carrier protein] (n-C14:1) => acyl carrier protein + 1,2-ditetradec-7-enoyl-sn-glycerol 3-phosphate  (cytosol)
   Genes: HMPREF9387_RS03295 or WP_002925501.1

43. CDP-diacylglycerol synthetase (n-C14:1), EC 2.7.7.41
   CTP + H+ + 1,2-ditetradec-7-enoyl-sn-glycerol 3-phosphate => CDP-1,2-ditetradec-7-enoylglycerol + Diphosphate  (cytosol)
   Genes: WP_002926111.1 or HMPREF9387_RS01410

44. Phosphatidylglycerol synthase (n-C14:1), EC 2.7.8.5
   CDP-1,2-ditetradec-7-enoylglycerol + Glycerol 3-phosphate => CMP + H+ + Phosphatidylglycerophosphate (ditetradec-7-enoyl, n-C14:1)  (cytosol)
   Genes: WP_002927401.1 or HMPREF9387_RS11310

45. phosphatidylglycerol phosphate phosphatase (n-C14:1), EC 3.1.3.27
   H2O + Phosphatidylglycerophosphate (ditetradec-7-enoyl, n-C14:1) => Phosphatidylglycerol (ditetradec-7-enoyl, n-C14:1) + phosphate  (cytosol)
   Genes: HMPREF9387_RS03615

46. Phosphatidylserine syntase (n-C14:1), EC 2.7.8.8
   CDP-1,2-ditetradec-7-enoylglycerol + L-serine => CMP + H+ + phosphatidylserine (ditetradec-7-enoyl, n-C14:1)  (cytosol)
   Genes: HMPREF9387_RS04680

47. Phosphatidylserine decarboxylase (n-C14:1), EC 4.1.1.65
   H+ + phosphatidylserine (ditetradec-7-enoyl, n-C14:1) => CO2 + phosphatidylethanolamine (ditetradec-7-enoyl, n-C14:1)  (cytosol)
   Genes: HMPREF9387_RS04685 or WP_002924979.1

48. Lysophospholipase L1 (2-acylglycerophosphotidate, n-C14:1), EC 3.1.1.5
   1-tetradec-7-enoyl-sn-glycerol 3-phosphate + H2O => Glycerol 3-phosphate + H+ + tetradecenoate (n-C14:1)  (cytosol)
   Genes: HMPREF9387_RS01525

49. glycerol-3-phosphate acyltransferase (C16:0), EC 2.3.1.15
   Glycerol 3-phosphate + Palmitoyl-ACP (n-C16:0ACP) => 1-hexadecanoyl-sn-glycerol 3-phosphate + acyl carrier protein  (cytosol)
   Genes: WP_002912552.1 or (HMPREF9387_RS05790 and HMPREF9387_RS00120)

50. palmitoyl-1-acylglycerol-3-phosphate O-acyltransferase, EC 2.3.1.51
   1-hexadecanoyl-sn-glycerol 3-phosphate + Palmitoyl-CoA (n-C16:0CoA) => CoA + 1,2-dihexadecanoyl-sn-glycerol 3-phosphate  (cytosol)
   Genes: WP_002925501.1 or HMPREF9387_RS03295

51. CDP-diacylglycerol synthetase (n-C16:0), EC 2.7.7.41
   CTP + H+ + 1,2-dihexadecanoyl-sn-glycerol 3-phosphate => CDP-1,2-dihexadecanoylglycerol + Diphosphate  (cytosol)
   Genes: HMPREF9387_RS01410 or WP_002926111.1

52. Phosphatidylglycerol synthase (n-C16:0), EC 2.7.8.5
   CDP-1,2-dihexadecanoylglycerol + Glycerol 3-phosphate => CMP + H+ + Phosphatidylglycerophosphate (dihexadecanoyl, n-C16:0)  (cytosol)
   Genes: HMPREF9387_RS11310 or WP_002927401.1

53. phosphatidylglycerol phosphate phosphatase (n-C16:0), EC 3.1.3.27
   H2O + Phosphatidylglycerophosphate (dihexadecanoyl, n-C16:0) => Phosphatidylglycerol (dihexadecanoyl, n-C16:0) + phosphate  (cytosol)
   Genes: HMPREF9387_RS03615

54. Phosphatidylserine syntase (n-C16:0), EC 2.7.8.8
   CDP-1,2-dihexadecanoylglycerol + L-serine => CMP + H+ + phosphatidylserine (dihexadecanoyl, n-C16:0)  (cytosol)
   Genes: HMPREF9387_RS04680

55. Phosphatidylserine decarboxylase (n-C16:0), EC 4.1.1.65
   H+ + phosphatidylserine (dihexadecanoyl, n-C16:0) => CO2 + phosphatidylethanolamine (dihexadecanoyl, n-C16:0)  (cytosol)
   Genes: WP_002924979.1 or HMPREF9387_RS04685

56. 1-hexadecanoyl-sn-glycerol 3-phosphate O-acyltransferase (n-C16:0), EC 2.3.1.51
   1-hexadecanoyl-sn-glycerol 3-phosphate + Palmitoyl-ACP (n-C16:0ACP) => acyl carrier protein + 1,2-dihexadecanoyl-sn-glycerol 3-phosphate  (cytosol)
   Genes: HMPREF9387_RS03295 or WP_002925501.1

57. Lysophospholipase L1 (2-acylglycerophosphotidate, n-C16:0), EC 3.1.1.5
   1-hexadecanoyl-sn-glycerol 3-phosphate + H2O => Glycerol 3-phosphate + H+ + Hexadecanoate (n-C16:0)  (cytosol)
   Genes: HMPREF9387_RS01525

58. glycerol-3-phosphate acyltransferase (C16:1), EC 2.3.1.15
   Glycerol 3-phosphate + cis-hexadec-9-enoyl-[acyl-carrier protein] (n-C16:1) => 1-hexadec-9-enoyl-sn-glycerol 3-phosphate + acyl carrier protein  (cytosol)
   Genes: WP_002912552.1 or (HMPREF9387_RS05790 and HMPREF9387_RS00120)

59. 1-hexadec-7-enoyl-sn-glycerol 3-phosphate O-acyltransferase (n-C16:1), EC 2.3.1.51
   1-hexadec-9-enoyl-sn-glycerol 3-phosphate + cis-hexadec-9-enoyl-[acyl-carrier protein] (n-C16:1) => acyl carrier protein + 1,2-dihexadec-9-enoyl-sn-glycerol 3-phosphate  (cytosol)
   Genes: HMPREF9387_RS03295 or WP_002925501.1

60. CDP-diacylglycerol synthetase (n-C16:1), EC 2.7.7.41
   CTP + H+ + 1,2-dihexadec-9-enoyl-sn-glycerol 3-phosphate => CDP-1,2-dihexadec-9-enoylglycerol + Diphosphate  (cytosol)
   Genes: WP_002926111.1 or HMPREF9387_RS01410

61. Phosphatidylglycerol synthase (n-C16:1), EC 2.7.8.5
   CDP-1,2-dihexadec-9-enoylglycerol + Glycerol 3-phosphate => CMP + H+ + Phosphatidylglycerophosphate (dihexadec-9-enoyl, n-C16:1)  (cytosol)
   Genes: WP_002927401.1 or HMPREF9387_RS11310

62. phosphatidylglycerol phosphate phosphatase (n-C16:1), EC 3.1.3.27
   H2O + Phosphatidylglycerophosphate (dihexadec-9-enoyl, n-C16:1) => Phosphatidylglycerol (dihexadec-9-enoyl, n-C16:1) + phosphate  (cytosol)
   Genes: HMPREF9387_RS03615

63. Phosphatidylserine syntase (n-C16:1), EC 2.7.8.8
   CDP-1,2-dihexadec-9-enoylglycerol + L-serine => CMP + H+ + phosphatidylserine (dihexadec-9-enoyl, n-C16:1)  (cytosol)
   Genes: HMPREF9387_RS04680

64. Phosphatidylserine decarboxylase (n-C16:1), EC 4.1.1.65
   H+ + phosphatidylserine (dihexadec-9-enoyl, n-C16:1) => CO2 + phosphatidylethanolamine (dihexadec-9enoyl, n-C16:1)  (cytosol)
   Genes: WP_002924979.1 or HMPREF9387_RS04685

65. Lysophospholipase L1 (2-acylglycerophosphotidate, n-C16:1), EC 3.1.1.5
   1-hexadec-9-enoyl-sn-glycerol 3-phosphate + H2O => Glycerol 3-phosphate + H+ + Hexadecenoate (n-C16:1)  (cytosol)
   Genes: HMPREF9387_RS01525

66. glycerol-3-phosphate acyltransferase (C18:0), EC 2.3.1.15
   Glycerol 3-phosphate + Octadecanoyl-ACP (n-C18:0ACP) => 1-octadecanoyl-sn-glycerol 3-phosphate + acyl carrier protein  (cytosol)
   Genes: WP_002912552.1 or (HMPREF9387_RS05790 and HMPREF9387_RS00120)

67. stearoyl-1-acylglycerol-3-phosphate O-acyltransferase, EC 2.3.1.51
   1-octadecanoyl-sn-glycerol 3-phosphate + Stearoyl-CoA (n-C18:0CoA) => CoA + 1,2-dioctadecanoyl-sn-glycerol 3-phosphate  (cytosol)
   Genes: WP_002925501.1 or HMPREF9387_RS03295

68. CDP-diacylglycerol synthetase (n-C18:0), EC 2.7.7.41
   CTP + H+ + 1,2-dioctadecanoyl-sn-glycerol 3-phosphate => CDP-1,2-dioctadecanoylglycerol + Diphosphate  (cytosol)
   Genes: HMPREF9387_RS01410 or WP_002926111.1

69. Phosphatidylglycerol synthase (n-C18:0), EC 2.7.8.5
   CDP-1,2-dioctadecanoylglycerol + Glycerol 3-phosphate => CMP + H+ + Phosphatidylglycerophosphate (dioctadecanoyl, n-C18:0)  (cytosol)
   Genes: WP_002927401.1 or HMPREF9387_RS11310

70. phosphatidylglycerol phosphate phosphatase (n-C18:0), EC 3.1.3.27
   H2O + Phosphatidylglycerophosphate (dioctadecanoyl, n-C18:0) => Phosphatidylglycerol (dioctadecanoyl, n-C18:0) + phosphate  (cytosol)
   Genes: HMPREF9387_RS03615

71. Phosphatidylserine syntase (n-C18:0), EC 2.7.8.8
   CDP-1,2-dioctadecanoylglycerol + L-serine => CMP + H+ + phosphatidylserine (dioctadecanoyl, n-C18:0)  (cytosol)
   Genes: HMPREF9387_RS04680

72. Phosphatidylserine decarboxylase (n-C18:0), EC 4.1.1.65
   H+ + phosphatidylserine (dioctadecanoyl, n-C18:0) => CO2 + phosphatidylethanolamine (dioctadecanoyl, n-C18:0)  (cytosol)
   Genes: WP_002924979.1 or HMPREF9387_RS04685

73. Phosphatidate phosphatase (n-C18:0), EC 3.1.3.4
   H2O + 1,2-dioctadecanoyl-sn-glycerol 3-phosphate => 1,2-Diacyl-sn-glycerol (dioctadecanoyl, n-C18:0) + phosphate  (cytosol)

74. diacylglycerol kinase (n-C18:0), EC 2.7.1.107
   1,2-Diacyl-sn-glycerol (dioctadecanoyl, n-C18:0) + ATP => ADP + H+ + 1,2-dioctadecanoyl-sn-glycerol 3-phosphate  (cytosol)
   Genes: HMPREF9387_RS07710 or WP_002926040.1 or DQM63_RS07190 [WP_002895076.1] or WP_002925417.1

75. 1-octadecanoyl-sn-glycerol 3-phosphate O-acyltransferase (n-C18:0), EC 2.3.1.51
   1-octadecanoyl-sn-glycerol 3-phosphate + Octadecanoyl-ACP (n-C18:0ACP) => acyl carrier protein + 1,2-dioctadecanoyl-sn-glycerol 3-phosphate  (cytosol)
   Genes: HMPREF9387_RS03295 or WP_002925501.1

76. Lysophospholipase L1 (2-acylglycerophosphotidate, n-C18:0), EC 3.1.1.5
   1-octadecanoyl-sn-glycerol 3-phosphate + H2O => Glycerol 3-phosphate + H+ + octadecanoate (n-C18:0)  (cytosol)
   Genes: HMPREF9387_RS01525

77. glycerol-3-phosphate acyltransferase (C18:1), EC 2.3.1.15
   Glycerol 3-phosphate + cis-octadec-11-enoyl-[acyl-carrier protein] (n-C18:1) => 1-octadec-11-enoyl-sn-glycerol 3-phosphate + acyl carrier protein  (cytosol)
   Genes: WP_002912552.1 or (HMPREF9387_RS00120 and HMPREF9387_RS05790)

78. 1-octadec-7-enoyl-sn-glycerol 3-phosphate O-acyltransferase (n-C18:1), EC 2.3.1.51
   1-octadec-11-enoyl-sn-glycerol 3-phosphate + cis-octadec-11-enoyl-[acyl-carrier protein] (n-C18:1) => acyl carrier protein + 1,2-dioctadec-11-enoyl-sn-glycerol 3-phosphate  (cytosol)
   Genes: HMPREF9387_RS03295 or WP_002925501.1

79. CDP-diacylglycerol synthetase (n-C18:1), EC 2.7.7.41
   CTP + H+ + 1,2-dioctadec-11-enoyl-sn-glycerol 3-phosphate => CDP-1,2-dioctadec-11-enoylglycerol + Diphosphate  (cytosol)
   Genes: WP_002926111.1 or HMPREF9387_RS01410

80. Phosphatidylglycerol synthase (n-C18:1), EC 2.7.8.5
   CDP-1,2-dioctadec-11-enoylglycerol + Glycerol 3-phosphate => CMP + H+ + Phosphatidylglycerophosphate (dioctadec-11-enoyl, n-C18:1)  (cytosol)
   Genes: WP_002927401.1 or HMPREF9387_RS11310

81. phosphatidylglycerol phosphate phosphatase (n-C18:1), EC 3.1.3.27
   H2O + Phosphatidylglycerophosphate (dioctadec-11-enoyl, n-C18:1) => Phosphatidylglycerol (dioctadec-11-enoyl, n-C18:1) + phosphate  (cytosol)
   Genes: HMPREF9387_RS03615

82. Phosphatidylserine syntase (n-C18:1), EC 2.7.8.8
   CDP-1,2-dioctadec-11-enoylglycerol + L-serine => CMP + H+ + phosphatidylserine (dioctadec-11-enoyl, n-C18:1)  (cytosol)
   Genes: HMPREF9387_RS04680

83. Phosphatidylserine decarboxylase (n-C18:1), EC 4.1.1.65
   H+ + phosphatidylserine (dioctadec-11-enoyl, n-C18:1) => CO2 + phosphatidylethanolamine (dioctadec-11-enoyl, n-C18:1)  (cytosol)
   Genes: HMPREF9387_RS04685 or WP_002924979.1

84. Lysophospholipase L1 (2-acylglycerophosphotidate, n-C18:1), EC 3.1.1.5
   1-octadec-11-enoyl-sn-glycerol 3-phosphate + H2O => Glycerol 3-phosphate + H+ + octadecenoate (n-C18:1)  (cytosol)
   Genes: HMPREF9387_RS01525

85. anteisopentadecanoyl-glycerol-3-phosphate O-acyltransferase, EC 2.3.1.15
   fa4coa,Anteiso-C15:0 CoA Anteisopentadecanoyl-CoA + Glycerol 3-phosphate + H+ => 1-anteisopentadecanoyl-sn-glycerol 3-phosphate (12-methyl-tetradecanoyl, anteiso-C15) + CoA  (cytosol)
   Genes: WP_002912552.1 or (HMPREF9387_RS00120 and HMPREF9387_RS05790)

86. anteisopentadecanoyl-1-acylglycerol-3-phosphate O-acyltransferase, EC 2.3.1.51
   1-anteisopentadecanoyl-sn-glycerol 3-phosphate (12-methyl-tetradecanoyl, anteiso-C15) + fa4coa,Anteiso-C15:0 CoA Anteisopentadecanoyl-CoA => CoA + H+ + 1,2-dianteisopentadecanoyl-sn-glycerol 3-phosphate (12-methyl-tetradecanoyl, anteiso-C15)  (cytosol)
   Genes: HMPREF9387_RS03295 or WP_002925501.1

87. anteisopentadecanoyl-phosphatidate cytidylyltransferase, EC 2.7.7.41
   CTP + H+ + 1,2-dianteisopentadecanoyl-sn-glycerol 3-phosphate (12-methyl-tetradecanoyl, anteiso-C15) => CDP-1,2-dianteisopentadecanoylglycerol (12-methyl-tetradecanoyl, anteiso-C15) + Diphosphate  (cytosol)
   Genes: WP_002926111.1 or HMPREF9387_RS01410

88. anteisopentadecanoyl-CDPdiacylglycerolsn-glycerol-3-phosphate 3-phosphatidyltransferase, EC 2.7.8.5
   CDP-1,2-dianteisopentadecanoylglycerol (12-methyl-tetradecanoyl, anteiso-C15) + Glycerol 3-phosphate => CMP + H+ + Phosphatidylglycerophosphate (12-methyl-tetradecanoyl, anteiso-C15)  (cytosol)
   Genes: HMPREF9387_RS11310 or WP_002927401.1

89. anteisopentadecanoyl-Phosphatidylglycerophosphate phosphohydrolase, EC 3.1.3.27
   H2O + Phosphatidylglycerophosphate (12-methyl-tetradecanoyl, anteiso-C15) => Phosphatidylglycerol (12-methyl-tetradecanoyl, anteiso-C15) + phosphate  (cytosol)
   Genes: HMPREF9387_RS03615

90. anteisopentadecanoyl-CDPdiacylglycerol-serine O-phosphatidyltransferase, EC 2.7.8.8
   CDP-1,2-dianteisopentadecanoylglycerol (12-methyl-tetradecanoyl, anteiso-C15) + L-serine => CMP + H+ + Phosphatidylserine (12-methyl-tetradecanoyl, anteiso-C15)  (cytosol)
   Genes: HMPREF9387_RS04680

91. anteisopentadecanoyl-phosphatidylserine decarboxylase, EC 4.1.1.65
   H+ + Phosphatidylserine (12-methyl-tetradecanoyl, anteiso-C15) => CO2 + Phosphatidylethanolamine (12-methyl-tetradecanoyl, anteiso-C15)  (cytosol)
   Genes: WP_002924979.1 or HMPREF9387_RS04685

92. anteisoheptadecanoyl-glycerol-3-phosphate O-acyltransferase, EC 2.3.1.15
   fa12coa,Anteiso-C17:0 CoA Anteisoheptadecanoyl-CoA + Glycerol 3-phosphate => 1-anteisoheptadecanoyl-sn-glycerol 3-phosphate (14-methyl-hexadecanoyl, anteiso-C17) + CoA  (cytosol)
   Genes: WP_002912552.1 or (HMPREF9387_RS00120 and HMPREF9387_RS05790)

93. anteisoheptadecanoyl-1-acylglycerol-3-phosphate O-acyltransferase, EC 2.3.1.51
   1-anteisoheptadecanoyl-sn-glycerol 3-phosphate (14-methyl-hexadecanoyl, anteiso-C17) + fa12coa,Anteiso-C17:0 CoA Anteisoheptadecanoyl-CoA => CoA + 1,2-dianteisoheptadecanoyl-sn-glycerol 3-phosphate (14-methyl-hexadecanoyl, anteiso-C17)  (cytosol)
   Genes: WP_002925501.1 or HMPREF9387_RS03295

94. anteisoheptadecanoyl-phosphatidate cytidylyltransferase, EC 2.7.7.41
   CTP + H+ + 1,2-dianteisoheptadecanoyl-sn-glycerol 3-phosphate (14-methyl-hexadecanoyl, anteiso-C17) => CDP-1,2-dianteisoheptadecanoylglycerol (14-methyl-hexadecanoyl, anteiso-C17) + Diphosphate  (cytosol)
   Genes: WP_002926111.1 or HMPREF9387_RS01410

95. anteisoheptadecanoyl-CDPdiacylglycerolsn-glycerol-3-phosphate 3-phosphatidyltransferase, EC 2.7.8.5
   CDP-1,2-dianteisoheptadecanoylglycerol (14-methyl-hexadecanoyl, anteiso-C17) + Glycerol 3-phosphate => CMP + H+ + Phosphatidylglycerophosphate (14-methyl-hexadecanoyl, anteiso-C17)  (cytosol)
   Genes: WP_002927401.1 or HMPREF9387_RS11310

96. anteisoheptadecanoyl-Phosphatidylglycerophosphate phosphohydrolase, EC 3.1.3.27
   H2O + Phosphatidylglycerophosphate (14-methyl-hexadecanoyl, anteiso-C17) => Phosphatidylglycerol (14-methyl-hexadecanoyl, anteiso-C17) + phosphate  (cytosol)
   Genes: HMPREF9387_RS03615

97. anteisoheptadecanoyl-CDPdiacylglycerol-serine O-phosphatidyltransferase, EC 2.7.8.8
   CDP-1,2-dianteisoheptadecanoylglycerol (14-methyl-hexadecanoyl, anteiso-C17) + L-serine => CMP + H+ + Phosphatidylserine (14-methyl-hexadecanoyl, anteiso-C17)  (cytosol)
   Genes: HMPREF9387_RS04680

98. anteisoheptadecanoyl-phosphatidylserine decarboxylase, EC 4.1.1.65
   H+ + Phosphatidylserine (14-methyl-hexadecanoyl, anteiso-C17) => CO2 + Phosphatidylethanolamine (14-methyl-hexadecanoyl, anteiso-C17)  (cytosol)
   Genes: HMPREF9387_RS04685 or WP_002924979.1

99. anteisoheptadecanoyl-phosphatidic acid phosphatase, EC 3.1.3.4
   H2O + 1,2-dianteisoheptadecanoyl-sn-glycerol 3-phosphate (14-methyl-hexadecanoyl, anteiso-C17) => 1,2-Dianteisoheptadecanoyl-sn-glycerol + phosphate  (cytosol)

100. anteisoheptadecanoyl-UDP-glucosyltransferase (monoglucosyl)
   1,2-Dianteisoheptadecanoyl-sn-glycerol + UDPglucose <=> H+ + Monoglucosyl-1,2 dianteisoheptadecanoylglycerol + UDP  (cytosol)